Citric Acid Cycle in Veillonella dispar ATCC 17748
Subsystem of Veillonella dispar ATCC 17748 (cgj-tang/MAMBO_MCMC_run), a genome-scale metabolic model of Veillonella dispar ATCC 17748. It holds 11 reactions and 16 genes.
The model file names no subsystems; reactions are grouped by the subsystem or pathway that their identifiers have in BiGG, VMH, KEGG or MetaCyc, so a group may be only a fragment of its pathway.

reaction | equation | compartment | EC | gene rule | PMID
CITL: Citrate lyase | Citrate → acetate + Oxaloacetate | cytosol | 4.1.3.6 | g.2193.peg.1065 or g.2193.peg.1365 or g.2193.peg.1249 | -
MDH: malate dehydrogenase | (S)-malate(2-) + NAD+ ⇌ H+ + NADH + Oxaloacetate | cytosol | 1.1.1.37 | 546273.3.peg.799 | -
OAACLi: ITP oxaloacetate carboxy lyase adding ITP phosphoenolpyruvate forming, irreversible | ITP(3-) + Oxaloacetate → CO2 + IDP(3-) + Phosphoenolpyruvate | cytosol | - | g.2193.peg.1382 | -
PPCKr: phosphoenolpyruvate carboxykinase | ATP + Oxaloacetate ⇌ ADP + CO2 + Phosphoenolpyruvate | cytosol | 4.1.1.49 | 546273.3.peg.1623 | -
OAASr: Oxaloacetate synthase, reversible | Citrate + CoA + H+ ⇌ Acetyl-CoA + H2O + Oxaloacetate | cytosol | 2.3.3.1, 2.3.3.3, 4.1.3.7 | g.2193.peg.837 | -
FRD2: fumarate reductase | Fumarate + Menaquinol 8 → Menaquinone 8 + Succinate | cytosol | 1.3.99.1 | 546273.3.peg.673 and 546273.3.peg.674 and 546273.3.peg.675 | -
SUCDimq: succinate dehydrogenase (irreversible) (menaquinone8) | Menaquinone 8 + Succinate → Fumarate + Menaquinol 8 | cytosol | - | 546273.3.peg.673 and 546273.3.peg.674 | -
FRD3: fumarate reductase | 2-Demethylmenaquinol 8 + Fumarate → 2-Demethylmenaquinone 8 + Succinate | cytosol | 1.3.99.1 | 546273.3.peg.673 and 546273.3.peg.674 and 546273.3.peg.675 | -
SUCD1: succinate dehydrogenase | FAD + Succinate ⇌ FADH2 + Fumarate | cytosol | 1.3.5.2 | Unknown and g.2193.peg.1162 and g.2193.peg.1259 | -
FUM: fumarase | Fumarate + H2O ⇌ (S)-malate(2-) | cytosol | 4.2.1.2 | 546273.3.peg.713 or 546273.3.peg.875 or 546273.3.peg.876 | -
SUCOAS: succinyl-CoA synthetase (ADP-forming) | ATP + CoA + Succinate ⇌ ADP + phosphate + Succinyl-CoA | cytosol | 6.2.1.5 | - | -

Genes: g.2193.peg.1065, g.2193.peg.1365, g.2193.peg.1249, 546273.3.peg.673, 546273.3.peg.674, 546273.3.peg.675, 546273.3.peg.713, 546273.3.peg.875, 546273.3.peg.876, 546273.3.peg.799, g.2193.peg.1382, g.2193.peg.837, 546273.3.peg.1623, Unknown, g.2193.peg.1162, g.2193.peg.1259